A KEGG organism pathway
Organism: Streptomyces sp. JL1001 (Prokaryotes > Bacteria > Actinomycetota > Streptomyces)
The steps and any description are KEGG's general ones. This genome's genes are matched to them by orthology.
Only part of this genome's gene assignments is listed here.

Reaction sequence 1:
1) Pyruvate + Thiamin diphosphate => 2-(alpha-Hydroxyethyl)thiamine diphosphate. Pyruvate + Thiamin diphosphate <=> 2-(alpha-Hydroxyethyl)thiamine diphosphate + CO2 (R00014, EC 1.2.4.1). Catalysed by pyruvate dehydrogenase E1 component: aceE (R1Y80_08550), aceE (R1Y80_10025).
2) 2-(alpha-Hydroxyethyl)thiamine diphosphate + Enzyme N6-(lipoyl)lysine <=> [Dihydrolipoyllysine-residue acetyltransferase] S-acetyldihydrolipoyllysine + Thiamin diphosphate (R03270, EC 1.2.4.1). Catalysed by pyruvate dehydrogenase E1 component: aceE.
3) [Dihydrolipoyllysine-residue acetyltransferase] S-acetyldihydrolipoyllysine <=> Acetyl-CoA + Enzyme N6-(dihydrolipoyl)lysine. Acetyl-CoA + Enzyme N6-(dihydrolipoyl)lysine <=> CoA + [Dihydrolipoyllysine-residue acetyltransferase] S-acetyldihydrolipoyllysine (R02569, EC 2.3.1.12). Catalysed by pyruvate dehydrogenase E2 component (dihydrolipoyllysine-residue acetyltransferase): sucB (R1Y80_08540).
- Alternative to steps 1-3: Pyruvate => Acetyl-CoA. Pyruvate + CoA + NAD+ <=> Acetyl-CoA + CO2 + NADH + H+ (R00209, EC 1.2.1.104). Catalysed by pyruvate dehydrogenase E1 component: aceE; dihydrolipoyl dehydrogenase: lpdA (R1Y80_08535); pyruvate dehydrogenase E2 component (dihydrolipoyllysine-residue acetyltransferase): sucB.
4) Enzyme N6-(dihydrolipoyl)lysine <=> Enzyme N6-(lipoyl)lysine. Enzyme N6-(dihydrolipoyl)lysine + NAD+ <=> Enzyme N6-(lipoyl)lysine + NADH + H+ (R07618, EC 1.8.1.4). Catalysed by dihydrolipoyl dehydrogenase: lpdA.

Reaction sequence 2 (genes listed for only part of it):
1) Phosphoenolpyruvate => Oxaloacetate. Orthophosphate + Oxaloacetate <=> H2O + Phosphoenolpyruvate + CO2 (R00345, EC 4.1.1.31). Catalysed by phosphoenolpyruvate carboxylase: ppc (R1Y80_14315).
2) Oxaloacetate <=> (S)-Malate. Reaction R00343.
3) (S)-Malate <=> Pyruvate + CO2. Reaction R00216.
4) Pyruvate <=> Phosphoenolpyruvate. ATP + Pyruvate + Orthophosphate <=> AMP + Phosphoenolpyruvate + Diphosphate (R00206, EC 2.7.9.1). Catalysed by pyruvate, orthophosphate dikinase: ppdK (R1Y80_10650).

Further reactions:
- Acetyl-CoA <=> Acetyl phosphate. Acetyl-CoA + Orthophosphate <=> CoA + Acetyl phosphate (R00230, EC 2.3.1.8). Catalysed by phosphate acetyltransferase: pta (R1Y80_26380).
- Phosphoenolpyruvate => Pyruvate. ATP + Pyruvate <=> ADP + Phosphoenolpyruvate (R00200, EC 2.7.1.40). Catalysed by pyruvate kinase: pyk (R1Y80_07600), pyk (R1Y80_26370).
- Phosphoenolpyruvate => Pyruvate. Nucleoside triphosphate + Pyruvate <=> NDP + Phosphoenolpyruvate (R02320, EC 2.7.1.40). Catalysed by pyruvate kinase: pyk.

This pathway is Pyruvate metabolism - Streptomyces sp. JL1001.
KEGG pathway stpj00620
Class: Metabolism > Carbohydrate metabolism

Modules complete in this genome:
- Phosphate acetyltransferase-acetate kinase pathway, acetyl-CoA => acetate (M00579)
- Pyruvate oxidation, pyruvate => acetyl-CoA (M00307)
